One subsystem of Mada106 (Talon-Jost/SynCom), a genome-scale metabolic model of an organism or community that the file does not name: 8 reactions and 5 genes.

reaction | equation | compartment | EC | gene rule | PMID
glutathione gamma-glutamylaminopeptidase | H2O + GSH → L-Glutamate + Cys-Gly | cytosol | 3.4.19.13 | gnl_DSMZ_unitig_0_quiver_consensus_2013021_2011477 | -
L-Cysteine hydrogen-sulfide-lyase (deaminating; pyruvate-forming) | H2O + L-Cysteine → H+ + Pyruvate + NH3 + H2S | cytosol | 4.4.1.1, 4.2.1.15 | gnl_DSMZ_unitig_0_quiver_consensus_1153011_1154315 or gnl_DSMZ_unitig_0_quiver_consensus_1877737_1876727 or gnl_DSMZ_unitig_0_quiver_consensus_2509802_2508678 or gnl_DSMZ_unitig_0_quiver_consensus_958988_957942 | -
L-Cystine L-Cysteine-lyase (deaminating) | H2O + L-Cystine ⇌ Pyruvate + NH3 + Thiocysteine | cytosol | 4.4.1.1, 4.2.1.15 | gnl_DSMZ_unitig_0_quiver_consensus_1153011_1154315 or gnl_DSMZ_unitig_0_quiver_consensus_1877737_1876727 or gnl_DSMZ_unitig_0_quiver_consensus_2509802_2508678 or gnl_DSMZ_unitig_0_quiver_consensus_958988_957942 | -
Cystathionine L-homocysteine-lyase (deaminating) | H2O + Cystathionine → Pyruvate + NH3 + Homocysteine | cytosol | 4.4.1.13, 4.4.1.6, 4.4.1.8 | gnl_DSMZ_unitig_0_quiver_consensus_1153011_1154315 or gnl_DSMZ_unitig_0_quiver_consensus_1877737_1876727 or gnl_DSMZ_unitig_0_quiver_consensus_2509802_2508678 or gnl_DSMZ_unitig_0_quiver_consensus_958988_957942 | -
Selenocystathionine L-homocysteine-lyase (deaminating) | H2O + Selenocystathionine → Pyruvate + NH3 + Selenohomocysteine | cytosol | 4.4.1.13, 4.4.1.6, 4.4.1.8 | gnl_DSMZ_unitig_0_quiver_consensus_1153011_1154315 or gnl_DSMZ_unitig_0_quiver_consensus_1877737_1876727 or gnl_DSMZ_unitig_0_quiver_consensus_2509802_2508678 or gnl_DSMZ_unitig_0_quiver_consensus_958988_957942 | -
S-Alkyl-L-cysteine alkylthiol-lyase (deaminating) | H2O + H+ + S-Alkyl-L-cysteine → Pyruvate + NH3 + Alkyl thiol | cytosol | 4.4.1.13, 4.4.1.6, 4.4.1.8 | gnl_DSMZ_unitig_0_quiver_consensus_1153011_1154315 or gnl_DSMZ_unitig_0_quiver_consensus_1877737_1876727 or gnl_DSMZ_unitig_0_quiver_consensus_2509802_2508678 or gnl_DSMZ_unitig_0_quiver_consensus_958988_957942 | -
RS-CH2-CH(NH3+)COO- thiol-lyase (deaminating) | H2O + H+ + S-Aryl-L-cysteine → Pyruvate + NH3 + RSH | cytosol | 4.4.1.13, 4.4.1.6, 4.4.1.8 | gnl_DSMZ_unitig_0_quiver_consensus_1153011_1154315 or gnl_DSMZ_unitig_0_quiver_consensus_1877737_1876727 or gnl_DSMZ_unitig_0_quiver_consensus_2509802_2508678 or gnl_DSMZ_unitig_0_quiver_consensus_958988_957942 | -
L-cystathionine L-homocysteine-lyase (deaminating; pyruvate-forming) | H2O + (2R)-2-azaniumyl-4-{[(2R)-2-azaniumyl-2-carboxylatoethyl]sulfanyl}butanoate → Pyruvate + NH3 + Homocysteine | cytosol | 4.4.1.13, 4.4.1.6, 4.4.1.8 | gnl_DSMZ_unitig_0_quiver_consensus_1153011_1154315 or gnl_DSMZ_unitig_0_quiver_consensus_1877737_1876727 or gnl_DSMZ_unitig_0_quiver_consensus_2509802_2508678 or gnl_DSMZ_unitig_0_quiver_consensus_958988_957942 | -

Genes: gnl_DSMZ_unitig_0_quiver_consensus_2013021_2011477, gnl_DSMZ_unitig_0_quiver_consensus_1153011_1154315, gnl_DSMZ_unitig_0_quiver_consensus_1877737_1876727, gnl_DSMZ_unitig_0_quiver_consensus_2509802_2508678, gnl_DSMZ_unitig_0_quiver_consensus_958988_957942

Subsystem: glutathione-mediated detoxification I